Diaphorobacter-nitroreducens (paromita98/RECONSTRUCTION-OF-GENOME-SCALE-METABOLIC-MODEL): methylerythritol phosphate pathway II
Organism: Diaphorobacter nitroreducens
13 reactions and 5 genes.

reaction | equation | compartment | EC | gene rule | PMID
CTP: 2-C-Methyl-D-erythritol 4-phosphate cytidylyltransferase | CTP + 2-C-methyl-D-erythritol4-phosphate <-> PPi + 4--cytidine5-diphospho-2-C-methyl-D-erythritol | cytosol | 2.7.7.60 | - | -
ATP:4-(Cytidine 5'-diphospho)-2-C-methyl-D-erythritol 2-phosphotransferase | ATP + 4--cytidine5-diphospho-2-C-methyl-D-erythritol -> H+ + ADP + 2-phospho-4--cytidine5-diphospho-2-C-methyl-D-erythritol | cytosol | 2.7.1.148 | NZ_CP016278_1_2316023_2316865 | -
2-Phospho-4-(cytidine 5'-diphospho)-2-C-methyl-D-erythritol CMP-lyase (cyclizing) | 2-phospho-4--cytidine5-diphospho-2-C-methyl-D-erythritol -> CMP + 2-C-methyl-D-erythritol2-4-cyclodiphosphate | cytosol | 4.6.1.12 | - | -
(E)-4-hydroxy-3-methylbut-2-en-1-yl-diphosphate:protein-disulfide | 2-C-methyl-D-erythritol2-4-cyclodiphosphate + Protein dithiol -> H2O + 1-Hydroxy-2-methyl-2-butenyl 4-diphosphate + Protein disulfide | cytosol | 1.17.7.1, 1.17.4.3 | - | -
isopentenyl-diphosphate:NAD(P)+ oxidoreductase | H+ + NADPH + 1-Hydroxy-2-methyl-2-butenyl 4-diphosphate -> H2O + NADP + Isopentenyldiphosphate | cytosol | 1.17.7.4, 1.17.1.2 | NZ_CP016278_1_4031343_4032260 | -
Isopentenyl-diphosphate delta3-delta2-isomerase | Isopentenyldiphosphate <-> DMAPP | cytosol | 5.3.3.2 | - | -
1-hydroxy-2-methyl-2-(E)-butenyl 4-diphosphate reductase (dmpp) | H2O + NAD + DMAPP -> H+ + NADH + 1-Hydroxy-2-methyl-2-butenyl 4-diphosphate | cytosol | 1.17.7.4, 1.17.1.2 | NZ_CP016278_1_4031343_4032260 | -
dimethyallyl diphosphate:NADP+ oxidoreductase | H+ + NADPH + 1-Hydroxy-2-methyl-2-butenyl 4-diphosphate -> H2O + NADP + DMAPP | cytosol | 1.17.7.4, 1.17.1.2 | NZ_CP016278_1_4031343_4032260 | -
isopentenyl-diphosphate:NAD+ oxidoreductase | H+ + NADH + 1-Hydroxy-2-methyl-2-butenyl 4-diphosphate -> H2O + NAD + Isopentenyldiphosphate | cytosol | 1.17.7.4, 1.17.1.2 | NZ_CP016278_1_4031343_4032260 | -
(E)-4-hydroxy-3-methylbut-2-enyl-diphosphate synthase | 2 H+ + 2-C-methyl-D-erythritol2-4-cyclodiphosphate + 2 Reducedferredoxin -> H2O + 1-Hydroxy-2-methyl-2-butenyl 4-diphosphate + 2 Oxidizedferredoxin | cytosol | 1.17.7.3 | NZ_CP016278_1_2045496_2044279 | -
1-Deoxy-D-xylulose-5-phosphate pyruvate-lyase (carboxylating) | H+ + Pyruvate + Glyceraldehyde3-phosphate -> CO2 + 1-deoxy-D-xylulose5-phosphate | cytosol | 2.2.1.7, 4.1.3.37 | NZ_CP016278_1_2195418_2193604 | -
1-Deoxy-D-xylulose-5-phosphate isomeroreductase | NADP + 2-C-methyl-D-erythritol4-phosphate <-> H+ + NADPH + 1-deoxy-D-xylulose5-phosphate | cytosol | 1.1.1.267 | NZ_CP016278_1_1675842_1674646 | -
Isopentenyl phosphate isomerase | Isopentenyl phosphate <-> DMAP | cytosol | 5.3.3.2 | - | -